One subsystem of S. cerevisiae iND750 (Midnighter/pyorganism), a genome-scale metabolic model of Saccharomyces cerevisiae S288C: 39 reactions and 4 genes.

1. _3-(4-hydroxyphenyl)pyruvate peroxisomal transport via proton symport
   3-(4-Hydroxyphenyl)pyruvate [cytosol] + H+ [cytosol] <-> 3-(4-Hydroxyphenyl)pyruvate [peroxisome] + H+ [peroxisome]

2. _4-hydroxy-2-oxoglutarate peroxisomal transport via diffusion
   4-Hydroxy-2-oxoglutarate [cytosol] <-> 4-Hydroxy-2-oxoglutarate [peroxisome]

3. acetylcarnitine transport out of peroxisome
   O-Acetylcarnitine [peroxisome] -> O-Acetylcarnitine [cytosol]

4. acetate transport, peroxisomal
   Acetate [cytosol] <-> Acetate [peroxisome]

5. aspartate-glutamate peroxisomal shuttle
   L-Aspartate [cytosol] + L-Glutamate [peroxisome] <-> L-Aspartate [peroxisome] + L-Glutamate [cytosol]

6. AMP/ATP transporter, peroxisomal
   AMP [peroxisome] + ATP [cytosol] + H+ [peroxisome] -> AMP [cytosol] + ATP [peroxisome] + H+ [cytosol]
   Genes: ANT1 [YPR128C]

7. ADP/ATP transporter, peroxisomal
   ADP [peroxisome] + ATP [cytosol] + H+ [peroxisome] -> ADP [cytosol] + ATP [peroxisome] + H+ [cytosol]
   Genes: ANT1 [YPR128C]

8. CO2 peroxisomal transport
   CO2 [cytosol] <-> CO2 [peroxisome]

9. carnitine-acetylcarnitine carrier, peroxisomal
   O-Acetylcarnitine [peroxisome] + L-Carnitine [cytosol] -> O-Acetylcarnitine [cytosol] + L-Carnitine [peroxisome]

10. carnitine transport into peroxsiome
   L-Carnitine [cytosol] -> L-Carnitine [peroxisome]

11. cystathione peroxisomal transport
   L-Cystathionine [cytosol] <-> L-Cystathionine [peroxisome]

12. L-erythro-4-hydroxyglutamate peroxisomal transport via diffusion
   L-erythro-4-Hydroxyglutamate [cytosol] <-> L-erythro-4-Hydroxyglutamate [peroxisome]

13. fatty acid peroxisomal transport
   Decanoate (n-C10:0) [cytosol] -> Decanoate (n-C10:0) [peroxisome]

14. fatty acid peroxisomal transport
   Dodecanoate (n-C12:0) [cytosol] -> Dodecanoate (n-C12:0) [peroxisome]

15. fatty acid peroxisomal transport via ABC system
   ATP [peroxisome] + H2O [peroxisome] + Tetradecanoyl-CoA (n-C14:0CoA) [cytosol] -> ADP [peroxisome] + H+ [peroxisome] + Phosphate [peroxisome] + Tetradecanoyl-CoA (n-C14:0CoA) [peroxisome]
   Genes: (PXA2 [YKL188C]) and (PXA1 [YPL147W])

16. fatty acid peroxisomal transport
   tetradecanoate (n-C14:0) [cytosol] -> tetradecanoate (n-C14:0) [peroxisome]

17. fatty acid peroxisomal transport via ABC system
   ATP [peroxisome] + H2O [peroxisome] + Tetradecenoyl-CoA (n-C14:1CoA) [cytosol] -> ADP [peroxisome] + H+ [peroxisome] + Phosphate [peroxisome] + Tetradecenoyl-CoA (n-C14:1CoA) [peroxisome]
   Genes: (PXA2 [YKL188C]) and (PXA1 [YPL147W])

18. fatty acid peroxisomal transport
   tetradecenoate (n-C14:1) [cytosol] -> tetradecenoate (n-C14:1) [peroxisome]

19. fatty acyl-CoA peroxisomal transport via ABC system
   ATP [peroxisome] + H2O [peroxisome] + Palmitoyl-CoA (n-C16:0CoA) [cytosol] -> ADP [peroxisome] + H+ [peroxisome] + Phosphate [peroxisome] + Palmitoyl-CoA (n-C16:0CoA) [peroxisome]
   Genes: (PXA2 [YKL188C]) and (PXA1 [YPL147W])

20. fatty acid peroxisomal transport
   Hexadecanoate (n-C16:0) [cytosol] -> Hexadecanoate (n-C16:0) [peroxisome]

21. fatty acyl-CoA peroxisomal transport via ABC system
   ATP [peroxisome] + H2O [peroxisome] + Hexadecenoyl-CoA (n-C16:1CoA) [cytosol] -> ADP [peroxisome] + H+ [peroxisome] + Hexadecenoyl-CoA (n-C16:1CoA) [peroxisome] + Phosphate [peroxisome]
   Genes: (PXA2 [YKL188C]) and (PXA1 [YPL147W])

22. fatty acid peroxisomal transport
   Hexadecenoate (n-C16:1) [cytosol] -> Hexadecenoate (n-C16:1) [peroxisome]

23. fatty acyl-CoA transport via ABC system
   ATP [peroxisome] + H2O [peroxisome] + Stearoyl-CoA (n-C18:0CoA) [cytosol] -> ADP [peroxisome] + H+ [peroxisome] + Phosphate [peroxisome] + Stearoyl-CoA (n-C18:0CoA) [peroxisome]
   Genes: (PXA2 [YKL188C]) and (PXA1 [YPL147W])

24. fatty acyl-CoA peroxisomal transport via ABC system
   ATP [peroxisome] + H2O [peroxisome] + Octadecenoyl-CoA (n-C18:1CoA) [cytosol] -> ADP [peroxisome] + H+ [peroxisome] + Octadecenoyl-CoA (n-C18:1CoA) [peroxisome] + Phosphate [peroxisome]
   Genes: (PXA2 [YKL188C]) and (PXA1 [YPL147W])

25. fatty acyl-CoA peroxisomal transport via ABC system
   ATP [peroxisome] + H2O [peroxisome] + Octadecynoyl-CoA (n-C18:2CoA) [cytosol] -> ADP [peroxisome] + H+ [peroxisome] + Octadecynoyl-CoA (n-C18:2CoA) [peroxisome] + Phosphate [peroxisome]
   Genes: (PXA2 [YKL188C]) and (PXA1 [YPL147W])

26. fatty acid peroxisomal transport
   tetracosanoate (n-C24:0) [cytosol] -> tetracosanoate (n-C24:0) [peroxisome]
   Genes: FAT1 [YBR041W]

27. fatty acid peroxisomal transport
   hexacosanoate (n-C26:0) [cytosol] -> hexacosanoate (n-C26:0) [peroxisome]
   Genes: FAT1 [YBR041W]

28. fatty acid peroxisomal transport
   octanoate (n-C8:0) [cytosol] -> octanoate (n-C8:0) [peroxisome]

29. glyoxylate transport, peroxisomal
   Glyoxylate [cytosol] <-> Glyoxylate [peroxisome]

30. H2O transport, peroxisomal
   H2O [cytosol] <-> H2O [peroxisome]

31. Homocysteine peroxisomal transport via proton symport
   H+ [cytosol] + L-Homocysteine [cytosol] <-> H+ [peroxisome] + L-Homocysteine [peroxisome]

32. ammonia peroxisomal transport
   Ammonium [cytosol] <-> Ammonium [peroxisome]

33. NMN peroxisomal transport via proton symport
   H+ [cytosol] + NMN [cytosol] <-> H+ [peroxisome] + NMN [peroxisome]

34. phosphate peroxisomal transport via proton symport
   H+ [cytosol] + Phosphate [cytosol] <-> H+ [peroxisome] + Phosphate [peroxisome]

35. pyruvate peroxisomal transport via proton symport
   H+ [cytosol] + Pyruvate [cytosol] <-> H+ [peroxisome] + Pyruvate [peroxisome]

36. tyrosine peroxisomal transport via proton symport
   H+ [cytosol] + L-Tyrosine [cytosol] <-> H+ [peroxisome] + L-Tyrosine [peroxisome]

37. citrate/malate antiport into peroxisome
   Citrate [peroxisome] + L-Malate [cytosol] <-> Citrate [cytosol] + L-Malate [peroxisome]

38. citrate/isocitrate antiport into peroxisome
   Citrate [cytosol] + Isocitrate [peroxisome] <-> Citrate [peroxisome] + Isocitrate [cytosol]

39. malate/oxaloacetate shuttle
   L-Malate [peroxisome] + Oxaloacetate [cytosol] <-> L-Malate [cytosol] + Oxaloacetate [peroxisome]

Genes: ANT1, PXA2, PXA1, FAT1

Subsystem: Transport, Peroxisomal